One subsystem of SRR9222407.asm1 (Gibbons-Lab/2021_microbiome_course_data), a genome-scale metabolic model of an organism or community that the file does not name: 8 reactions and 13 genes.
The model file names no subsystems; reactions are grouped by the subsystem or pathway that their identifiers have in BiGG, VMH, KEGG or MetaCyc, so a group may be only a fragment of its pathway.

- 3-Hydroxypropanal + H+ + NADH <=> 1,3-Propanediol + NAD+ in the cytosol. 1,3-propanediol dehydrogenase (EC 1.1.1.202), encoded by k141_239_3.
- FAD + Glycerol 3-phosphate <=> Dihydroxyacetone phosphate + FADH2 in the cytosol. Glycerol-3-phosphate dehydrogenase (FAD) (EC 1.1.5.3, 1.1.99.5), encoded by k141_1071_7.
- Butanoyl-CoA <=> Isobutyryl-CoA in the cytosol. Isobutyryl-CoA mutase (EC 5.4.99.13), encoded by k141_897_17.
- Myo-Inositol + NAD+ => 2-Inosose + H+ + NADH in the cytosol. Inositol 2-dehydrogenase (EC 1.1.1.18), encoded by k141_1271_1 or k141_1375_13 or k141_2227_2 or k141_601_5.
- Acetoacetate + Succinyl-CoA <=> Acetoacetyl-CoA + Succinate in the cytosol. 3-oxoacid CoA-transferase (Succinyl-CoA: acetoacetate) (EC 2.8.3.5), encoded by k141_35_8.
- 2 H+ [periplasm] + Menaquinone 8 [cytosol] + Succinate [cytosol] => Fumarate [cytosol] + 2 H+ [cytosol] + Menaquinol 8 [cytosol]. Fumarate reductase / succinate dehydrogenase (irreversible) (periplasmic, membrane potential dissipating), encoded by k141_536_16 or (k141_49_10 and k141_49_8 and k141_49_9).
- ATP + Phosphate + Pyruvate => AMP + H+ + Phosphoenolpyruvate + Diphosphate in the cytosol. Pyruvate,phosphate dikinase. (EC 2.7.9.1), encoded by k141_2976_1.
- Vinylacetyl-CoA <=> Crotonoyl-CoA in the cytosol. Vinylacetyl-CoA Delta-isomerase (EC 5.3.3.3), no gene assigned.

Genes: k141_239_3, k141_536_16, k141_49_10, k141_49_8, k141_49_9, k141_1071_7, k141_897_17, k141_1271_1, k141_1375_13, k141_2227_2, k141_601_5, k141_35_8, k141_2976_1

Subsystem: Central Metabolism